D-Alanine metabolism in Rhodococcus erythropolis (strain PR4 / NBRC 100887)
Subsystem of Path2Models BMID000000141990, a genome-scale metabolic model of Rhodococcus erythropolis (strain PR4 / NBRC 100887). It holds 2 reactions and 4 genes.
The model assigns no subsystems; reactions are grouped by the KEGG pathway of their KEGG reaction, so a group may be only a fragment of its pathway. Arrows are two-way because the pipeline did not curate directions.

reaction | equation | compartment | EC | gene rule | PMID
MNXR614_i: D-alanine:D-alanine ligase (ADP-forming) | H(+) + D-alanyl-D-alanine + ADP + phosphate <-> 2 D-alanine zwitterion + ATP | intracellular | 6.3.2.4 | RER_24160 or MetaCyc_GHDE_2443_MONOMER | -
MNXR626_i: alanine racemase | D-alanine zwitterion <-> L-alanine zwitterion | intracellular | 5.1.1.1 | RER_19140 or MetaCyc_GHDE_1937_MONOMER | -